ecHuman-integrated (HanhanXioyoge/ECOMAP): Reactions with no subsystem (part 74 of 108)
Organism: Homo sapiens
26638 reactions and 2328 genes.

17167. MAR05276_EXP_5
   809 ATP + 1618 H2O + plasminogen => 809 ADP + 37 alanine + 42 arginine + 40 asparagine + 36 aspartate + 48 cysteine + 56 glutamate + 31 glutamine + 62 glycine + 810 H+ + 24 histidine + 22 isoleucine + 48 leucine + 49 lysine + 11 methionine + 21 phenylalanine + 809 Pi + 69 proline + 56 serine + 61 threonine + 19 tryptophan + 30 tyrosine + 48 valine  (lysosome)
   Genes: CTSH

17168. MAR05276_EXP_6
   809 ATP + 1618 H2O + plasminogen => 809 ADP + 37 alanine + 42 arginine + 40 asparagine + 36 aspartate + 48 cysteine + 56 glutamate + 31 glutamine + 62 glycine + 810 H+ + 24 histidine + 22 isoleucine + 48 leucine + 49 lysine + 11 methionine + 21 phenylalanine + 809 Pi + 69 proline + 56 serine + 61 threonine + 19 tryptophan + 30 tyrosine + 48 valine  (lysosome)
   Genes: CTSC

17169. MAR05276_EXP_7
   809 ATP + 1618 H2O + plasminogen => 809 ADP + 37 alanine + 42 arginine + 40 asparagine + 36 aspartate + 48 cysteine + 56 glutamate + 31 glutamine + 62 glycine + 810 H+ + 24 histidine + 22 isoleucine + 48 leucine + 49 lysine + 11 methionine + 21 phenylalanine + 809 Pi + 69 proline + 56 serine + 61 threonine + 19 tryptophan + 30 tyrosine + 48 valine  (lysosome)
   Genes: CTSD

17170. MAR05276_EXP_8
   809 ATP + 1618 H2O + plasminogen => 809 ADP + 37 alanine + 42 arginine + 40 asparagine + 36 aspartate + 48 cysteine + 56 glutamate + 31 glutamine + 62 glycine + 810 H+ + 24 histidine + 22 isoleucine + 48 leucine + 49 lysine + 11 methionine + 21 phenylalanine + 809 Pi + 69 proline + 56 serine + 61 threonine + 19 tryptophan + 30 tyrosine + 48 valine  (lysosome)
   Genes: CTSL

17171. MAR05276_EXP_9
   809 ATP + 1618 H2O + plasminogen => 809 ADP + 37 alanine + 42 arginine + 40 asparagine + 36 aspartate + 48 cysteine + 56 glutamate + 31 glutamine + 62 glycine + 810 H+ + 24 histidine + 22 isoleucine + 48 leucine + 49 lysine + 11 methionine + 21 phenylalanine + 809 Pi + 69 proline + 56 serine + 61 threonine + 19 tryptophan + 30 tyrosine + 48 valine  (lysosome)
   Genes: CTSV

17172. MAR05278_EXP_1
   621 ATP + 1242 H2O + prothrombin => 621 ADP + 42 alanine + 44 arginine + 25 asparagine + 35 aspartate + 26 cysteine + 51 glutamate + 26 glutamine + 49 glycine + 634 H+ + 13 histidine + 22 isoleucine + 51 leucine + 29 lysine + 9 methionine + 21 phenylalanine + 621 Pi + 33 proline + 38 serine + 36 threonine + 14 tryptophan + 21 tyrosine + 37 valine  (lysosome)
   Genes: CTSA

17173. MAR05278_EXP_10
   621 ATP + 1242 H2O + prothrombin => 621 ADP + 42 alanine + 44 arginine + 25 asparagine + 35 aspartate + 26 cysteine + 51 glutamate + 26 glutamine + 49 glycine + 634 H+ + 13 histidine + 22 isoleucine + 51 leucine + 29 lysine + 9 methionine + 21 phenylalanine + 621 Pi + 33 proline + 38 serine + 36 threonine + 14 tryptophan + 21 tyrosine + 37 valine  (lysosome)
   Genes: CTSK

17174. MAR05278_EXP_11
   621 ATP + 1242 H2O + prothrombin => 621 ADP + 42 alanine + 44 arginine + 25 asparagine + 35 aspartate + 26 cysteine + 51 glutamate + 26 glutamine + 49 glycine + 634 H+ + 13 histidine + 22 isoleucine + 51 leucine + 29 lysine + 9 methionine + 21 phenylalanine + 621 Pi + 33 proline + 38 serine + 36 threonine + 14 tryptophan + 21 tyrosine + 37 valine  (lysosome)
   Genes: CTSS

17175. MAR05278_EXP_12
   621 ATP + 1242 H2O + prothrombin => 621 ADP + 42 alanine + 44 arginine + 25 asparagine + 35 aspartate + 26 cysteine + 51 glutamate + 26 glutamine + 49 glycine + 634 H+ + 13 histidine + 22 isoleucine + 51 leucine + 29 lysine + 9 methionine + 21 phenylalanine + 621 Pi + 33 proline + 38 serine + 36 threonine + 14 tryptophan + 21 tyrosine + 37 valine  (lysosome)
   Genes: CTSB

17176. MAR05278_EXP_13
   621 ATP + 1242 H2O + prothrombin => 621 ADP + 42 alanine + 44 arginine + 25 asparagine + 35 aspartate + 26 cysteine + 51 glutamate + 26 glutamine + 49 glycine + 634 H+ + 13 histidine + 22 isoleucine + 51 leucine + 29 lysine + 9 methionine + 21 phenylalanine + 621 Pi + 33 proline + 38 serine + 36 threonine + 14 tryptophan + 21 tyrosine + 37 valine  (lysosome)
   Genes: TPP1

17177. MAR05278_EXP_14
   621 ATP + 1242 H2O + prothrombin => 621 ADP + 42 alanine + 44 arginine + 25 asparagine + 35 aspartate + 26 cysteine + 51 glutamate + 26 glutamine + 49 glycine + 634 H+ + 13 histidine + 22 isoleucine + 51 leucine + 29 lysine + 9 methionine + 21 phenylalanine + 621 Pi + 33 proline + 38 serine + 36 threonine + 14 tryptophan + 21 tyrosine + 37 valine  (lysosome)
   Genes: CTSW

17178. MAR05278_EXP_15
   621 ATP + 1242 H2O + prothrombin => 621 ADP + 42 alanine + 44 arginine + 25 asparagine + 35 aspartate + 26 cysteine + 51 glutamate + 26 glutamine + 49 glycine + 634 H+ + 13 histidine + 22 isoleucine + 51 leucine + 29 lysine + 9 methionine + 21 phenylalanine + 621 Pi + 33 proline + 38 serine + 36 threonine + 14 tryptophan + 21 tyrosine + 37 valine  (lysosome)
   Genes: CTSF

17179. MAR05278_EXP_16
   621 ATP + 1242 H2O + prothrombin => 621 ADP + 42 alanine + 44 arginine + 25 asparagine + 35 aspartate + 26 cysteine + 51 glutamate + 26 glutamine + 49 glycine + 634 H+ + 13 histidine + 22 isoleucine + 51 leucine + 29 lysine + 9 methionine + 21 phenylalanine + 621 Pi + 33 proline + 38 serine + 36 threonine + 14 tryptophan + 21 tyrosine + 37 valine  (lysosome)
   Genes: CTSE

17180. MAR05278_EXP_17
   621 ATP + 1242 H2O + prothrombin => 621 ADP + 42 alanine + 44 arginine + 25 asparagine + 35 aspartate + 26 cysteine + 51 glutamate + 26 glutamine + 49 glycine + 634 H+ + 13 histidine + 22 isoleucine + 51 leucine + 29 lysine + 9 methionine + 21 phenylalanine + 621 Pi + 33 proline + 38 serine + 36 threonine + 14 tryptophan + 21 tyrosine + 37 valine  (lysosome)
   Genes: CTSO

17181. MAR05278_EXP_2
   621 ATP + 1242 H2O + prothrombin => 621 ADP + 42 alanine + 44 arginine + 25 asparagine + 35 aspartate + 26 cysteine + 51 glutamate + 26 glutamine + 49 glycine + 634 H+ + 13 histidine + 22 isoleucine + 51 leucine + 29 lysine + 9 methionine + 21 phenylalanine + 621 Pi + 33 proline + 38 serine + 36 threonine + 14 tryptophan + 21 tyrosine + 37 valine  (lysosome)
   Genes: CTSG

17182. MAR05278_EXP_3
   621 ATP + 1242 H2O + prothrombin => 621 ADP + 42 alanine + 44 arginine + 25 asparagine + 35 aspartate + 26 cysteine + 51 glutamate + 26 glutamine + 49 glycine + 634 H+ + 13 histidine + 22 isoleucine + 51 leucine + 29 lysine + 9 methionine + 21 phenylalanine + 621 Pi + 33 proline + 38 serine + 36 threonine + 14 tryptophan + 21 tyrosine + 37 valine  (lysosome)
   Genes: LGMN

17183. MAR05278_EXP_4
   621 ATP + 1242 H2O + prothrombin => 621 ADP + 42 alanine + 44 arginine + 25 asparagine + 35 aspartate + 26 cysteine + 51 glutamate + 26 glutamine + 49 glycine + 634 H+ + 13 histidine + 22 isoleucine + 51 leucine + 29 lysine + 9 methionine + 21 phenylalanine + 621 Pi + 33 proline + 38 serine + 36 threonine + 14 tryptophan + 21 tyrosine + 37 valine  (lysosome)
   Genes: CTSZ

17184. MAR05278_EXP_5
   621 ATP + 1242 H2O + prothrombin => 621 ADP + 42 alanine + 44 arginine + 25 asparagine + 35 aspartate + 26 cysteine + 51 glutamate + 26 glutamine + 49 glycine + 634 H+ + 13 histidine + 22 isoleucine + 51 leucine + 29 lysine + 9 methionine + 21 phenylalanine + 621 Pi + 33 proline + 38 serine + 36 threonine + 14 tryptophan + 21 tyrosine + 37 valine  (lysosome)
   Genes: CTSH

17185. MAR05278_EXP_6
   621 ATP + 1242 H2O + prothrombin => 621 ADP + 42 alanine + 44 arginine + 25 asparagine + 35 aspartate + 26 cysteine + 51 glutamate + 26 glutamine + 49 glycine + 634 H+ + 13 histidine + 22 isoleucine + 51 leucine + 29 lysine + 9 methionine + 21 phenylalanine + 621 Pi + 33 proline + 38 serine + 36 threonine + 14 tryptophan + 21 tyrosine + 37 valine  (lysosome)
   Genes: CTSC

17186. MAR05278_EXP_7
   621 ATP + 1242 H2O + prothrombin => 621 ADP + 42 alanine + 44 arginine + 25 asparagine + 35 aspartate + 26 cysteine + 51 glutamate + 26 glutamine + 49 glycine + 634 H+ + 13 histidine + 22 isoleucine + 51 leucine + 29 lysine + 9 methionine + 21 phenylalanine + 621 Pi + 33 proline + 38 serine + 36 threonine + 14 tryptophan + 21 tyrosine + 37 valine  (lysosome)
   Genes: CTSD

17187. MAR05278_EXP_8
   621 ATP + 1242 H2O + prothrombin => 621 ADP + 42 alanine + 44 arginine + 25 asparagine + 35 aspartate + 26 cysteine + 51 glutamate + 26 glutamine + 49 glycine + 634 H+ + 13 histidine + 22 isoleucine + 51 leucine + 29 lysine + 9 methionine + 21 phenylalanine + 621 Pi + 33 proline + 38 serine + 36 threonine + 14 tryptophan + 21 tyrosine + 37 valine  (lysosome)
   Genes: CTSL

17188. MAR05278_EXP_9
   621 ATP + 1242 H2O + prothrombin => 621 ADP + 42 alanine + 44 arginine + 25 asparagine + 35 aspartate + 26 cysteine + 51 glutamate + 26 glutamine + 49 glycine + 634 H+ + 13 histidine + 22 isoleucine + 51 leucine + 29 lysine + 9 methionine + 21 phenylalanine + 621 Pi + 33 proline + 38 serine + 36 threonine + 14 tryptophan + 21 tyrosine + 37 valine  (lysosome)
   Genes: CTSV

17189. MAR05280_EXP_1
   MAM00186l + 697 ATP + 1394 H2O => 697 ADP + 61 alanine + 27 arginine + 34 asparagine + 45 aspartate + 40 cysteine + 42 glutamate + 17 glutamine + 52 glycine + 699 H+ + 19 histidine + 15 isoleucine + 65 leucine + 58 lysine + 10 methionine + 28 phenylalanine + 697 Pi + 32 proline + 41 serine + 30 threonine + 8 tryptophan + 26 tyrosine + 48 valine  (lysosome)
   Genes: CTSA

17190. MAR05280_EXP_10
   MAM00186l + 697 ATP + 1394 H2O => 697 ADP + 61 alanine + 27 arginine + 34 asparagine + 45 aspartate + 40 cysteine + 42 glutamate + 17 glutamine + 52 glycine + 699 H+ + 19 histidine + 15 isoleucine + 65 leucine + 58 lysine + 10 methionine + 28 phenylalanine + 697 Pi + 32 proline + 41 serine + 30 threonine + 8 tryptophan + 26 tyrosine + 48 valine  (lysosome)
   Genes: CTSK

17191. MAR05280_EXP_11
   MAM00186l + 697 ATP + 1394 H2O => 697 ADP + 61 alanine + 27 arginine + 34 asparagine + 45 aspartate + 40 cysteine + 42 glutamate + 17 glutamine + 52 glycine + 699 H+ + 19 histidine + 15 isoleucine + 65 leucine + 58 lysine + 10 methionine + 28 phenylalanine + 697 Pi + 32 proline + 41 serine + 30 threonine + 8 tryptophan + 26 tyrosine + 48 valine  (lysosome)
   Genes: CTSS

17192. MAR05280_EXP_12
   MAM00186l + 697 ATP + 1394 H2O => 697 ADP + 61 alanine + 27 arginine + 34 asparagine + 45 aspartate + 40 cysteine + 42 glutamate + 17 glutamine + 52 glycine + 699 H+ + 19 histidine + 15 isoleucine + 65 leucine + 58 lysine + 10 methionine + 28 phenylalanine + 697 Pi + 32 proline + 41 serine + 30 threonine + 8 tryptophan + 26 tyrosine + 48 valine  (lysosome)
   Genes: CTSB

17193. MAR05280_EXP_13
   MAM00186l + 697 ATP + 1394 H2O => 697 ADP + 61 alanine + 27 arginine + 34 asparagine + 45 aspartate + 40 cysteine + 42 glutamate + 17 glutamine + 52 glycine + 699 H+ + 19 histidine + 15 isoleucine + 65 leucine + 58 lysine + 10 methionine + 28 phenylalanine + 697 Pi + 32 proline + 41 serine + 30 threonine + 8 tryptophan + 26 tyrosine + 48 valine  (lysosome)
   Genes: TPP1

17194. MAR05280_EXP_14
   MAM00186l + 697 ATP + 1394 H2O => 697 ADP + 61 alanine + 27 arginine + 34 asparagine + 45 aspartate + 40 cysteine + 42 glutamate + 17 glutamine + 52 glycine + 699 H+ + 19 histidine + 15 isoleucine + 65 leucine + 58 lysine + 10 methionine + 28 phenylalanine + 697 Pi + 32 proline + 41 serine + 30 threonine + 8 tryptophan + 26 tyrosine + 48 valine  (lysosome)
   Genes: CTSW

17195. MAR05280_EXP_15
   MAM00186l + 697 ATP + 1394 H2O => 697 ADP + 61 alanine + 27 arginine + 34 asparagine + 45 aspartate + 40 cysteine + 42 glutamate + 17 glutamine + 52 glycine + 699 H+ + 19 histidine + 15 isoleucine + 65 leucine + 58 lysine + 10 methionine + 28 phenylalanine + 697 Pi + 32 proline + 41 serine + 30 threonine + 8 tryptophan + 26 tyrosine + 48 valine  (lysosome)
   Genes: CTSF

17196. MAR05280_EXP_16
   MAM00186l + 697 ATP + 1394 H2O => 697 ADP + 61 alanine + 27 arginine + 34 asparagine + 45 aspartate + 40 cysteine + 42 glutamate + 17 glutamine + 52 glycine + 699 H+ + 19 histidine + 15 isoleucine + 65 leucine + 58 lysine + 10 methionine + 28 phenylalanine + 697 Pi + 32 proline + 41 serine + 30 threonine + 8 tryptophan + 26 tyrosine + 48 valine  (lysosome)
   Genes: CTSE

17197. MAR05280_EXP_17
   MAM00186l + 697 ATP + 1394 H2O => 697 ADP + 61 alanine + 27 arginine + 34 asparagine + 45 aspartate + 40 cysteine + 42 glutamate + 17 glutamine + 52 glycine + 699 H+ + 19 histidine + 15 isoleucine + 65 leucine + 58 lysine + 10 methionine + 28 phenylalanine + 697 Pi + 32 proline + 41 serine + 30 threonine + 8 tryptophan + 26 tyrosine + 48 valine  (lysosome)
   Genes: CTSO

17198. MAR05280_EXP_2
   MAM00186l + 697 ATP + 1394 H2O => 697 ADP + 61 alanine + 27 arginine + 34 asparagine + 45 aspartate + 40 cysteine + 42 glutamate + 17 glutamine + 52 glycine + 699 H+ + 19 histidine + 15 isoleucine + 65 leucine + 58 lysine + 10 methionine + 28 phenylalanine + 697 Pi + 32 proline + 41 serine + 30 threonine + 8 tryptophan + 26 tyrosine + 48 valine  (lysosome)
   Genes: CTSG

17199. MAR05280_EXP_3
   MAM00186l + 697 ATP + 1394 H2O => 697 ADP + 61 alanine + 27 arginine + 34 asparagine + 45 aspartate + 40 cysteine + 42 glutamate + 17 glutamine + 52 glycine + 699 H+ + 19 histidine + 15 isoleucine + 65 leucine + 58 lysine + 10 methionine + 28 phenylalanine + 697 Pi + 32 proline + 41 serine + 30 threonine + 8 tryptophan + 26 tyrosine + 48 valine  (lysosome)
   Genes: LGMN

17200. MAR05280_EXP_4
   MAM00186l + 697 ATP + 1394 H2O => 697 ADP + 61 alanine + 27 arginine + 34 asparagine + 45 aspartate + 40 cysteine + 42 glutamate + 17 glutamine + 52 glycine + 699 H+ + 19 histidine + 15 isoleucine + 65 leucine + 58 lysine + 10 methionine + 28 phenylalanine + 697 Pi + 32 proline + 41 serine + 30 threonine + 8 tryptophan + 26 tyrosine + 48 valine  (lysosome)
   Genes: CTSZ

17201. MAR05280_EXP_5
   MAM00186l + 697 ATP + 1394 H2O => 697 ADP + 61 alanine + 27 arginine + 34 asparagine + 45 aspartate + 40 cysteine + 42 glutamate + 17 glutamine + 52 glycine + 699 H+ + 19 histidine + 15 isoleucine + 65 leucine + 58 lysine + 10 methionine + 28 phenylalanine + 697 Pi + 32 proline + 41 serine + 30 threonine + 8 tryptophan + 26 tyrosine + 48 valine  (lysosome)
   Genes: CTSH

17202. MAR05280_EXP_6
   MAM00186l + 697 ATP + 1394 H2O => 697 ADP + 61 alanine + 27 arginine + 34 asparagine + 45 aspartate + 40 cysteine + 42 glutamate + 17 glutamine + 52 glycine + 699 H+ + 19 histidine + 15 isoleucine + 65 leucine + 58 lysine + 10 methionine + 28 phenylalanine + 697 Pi + 32 proline + 41 serine + 30 threonine + 8 tryptophan + 26 tyrosine + 48 valine  (lysosome)
   Genes: CTSC

17203. MAR05280_EXP_7
   MAM00186l + 697 ATP + 1394 H2O => 697 ADP + 61 alanine + 27 arginine + 34 asparagine + 45 aspartate + 40 cysteine + 42 glutamate + 17 glutamine + 52 glycine + 699 H+ + 19 histidine + 15 isoleucine + 65 leucine + 58 lysine + 10 methionine + 28 phenylalanine + 697 Pi + 32 proline + 41 serine + 30 threonine + 8 tryptophan + 26 tyrosine + 48 valine  (lysosome)
   Genes: CTSD

17204. MAR05280_EXP_8
   MAM00186l + 697 ATP + 1394 H2O => 697 ADP + 61 alanine + 27 arginine + 34 asparagine + 45 aspartate + 40 cysteine + 42 glutamate + 17 glutamine + 52 glycine + 699 H+ + 19 histidine + 15 isoleucine + 65 leucine + 58 lysine + 10 methionine + 28 phenylalanine + 697 Pi + 32 proline + 41 serine + 30 threonine + 8 tryptophan + 26 tyrosine + 48 valine  (lysosome)
   Genes: CTSL

17205. MAR05280_EXP_9
   MAM00186l + 697 ATP + 1394 H2O => 697 ADP + 61 alanine + 27 arginine + 34 asparagine + 45 aspartate + 40 cysteine + 42 glutamate + 17 glutamine + 52 glycine + 699 H+ + 19 histidine + 15 isoleucine + 65 leucine + 58 lysine + 10 methionine + 28 phenylalanine + 697 Pi + 32 proline + 41 serine + 30 threonine + 8 tryptophan + 26 tyrosine + 48 valine  (lysosome)
   Genes: CTSV

17206. MAR05285_EXP_1
   284 ATP + 568 H2O + STAR => 284 ADP + 21 alanine + 20 arginine + 11 asparagine + 10 aspartate + 5 cysteine + 22 glutamate + 17 glutamine + 21 glycine + 277 H+ + 6 histidine + 10 isoleucine + 31 leucine + 19 lysine + 12 methionine + 6 phenylalanine + 284 Pi + 12 proline + 20 serine + 12 threonine + 5 tryptophan + 4 tyrosine + 21 valine  (lysosome)
   Genes: CTSA

17207. MAR05285_EXP_10
   284 ATP + 568 H2O + STAR => 284 ADP + 21 alanine + 20 arginine + 11 asparagine + 10 aspartate + 5 cysteine + 22 glutamate + 17 glutamine + 21 glycine + 277 H+ + 6 histidine + 10 isoleucine + 31 leucine + 19 lysine + 12 methionine + 6 phenylalanine + 284 Pi + 12 proline + 20 serine + 12 threonine + 5 tryptophan + 4 tyrosine + 21 valine  (lysosome)
   Genes: CTSK

17208. MAR05285_EXP_11
   284 ATP + 568 H2O + STAR => 284 ADP + 21 alanine + 20 arginine + 11 asparagine + 10 aspartate + 5 cysteine + 22 glutamate + 17 glutamine + 21 glycine + 277 H+ + 6 histidine + 10 isoleucine + 31 leucine + 19 lysine + 12 methionine + 6 phenylalanine + 284 Pi + 12 proline + 20 serine + 12 threonine + 5 tryptophan + 4 tyrosine + 21 valine  (lysosome)
   Genes: CTSS

17209. MAR05285_EXP_12
   284 ATP + 568 H2O + STAR => 284 ADP + 21 alanine + 20 arginine + 11 asparagine + 10 aspartate + 5 cysteine + 22 glutamate + 17 glutamine + 21 glycine + 277 H+ + 6 histidine + 10 isoleucine + 31 leucine + 19 lysine + 12 methionine + 6 phenylalanine + 284 Pi + 12 proline + 20 serine + 12 threonine + 5 tryptophan + 4 tyrosine + 21 valine  (lysosome)
   Genes: CTSB

17210. MAR05285_EXP_13
   284 ATP + 568 H2O + STAR => 284 ADP + 21 alanine + 20 arginine + 11 asparagine + 10 aspartate + 5 cysteine + 22 glutamate + 17 glutamine + 21 glycine + 277 H+ + 6 histidine + 10 isoleucine + 31 leucine + 19 lysine + 12 methionine + 6 phenylalanine + 284 Pi + 12 proline + 20 serine + 12 threonine + 5 tryptophan + 4 tyrosine + 21 valine  (lysosome)
   Genes: TPP1

17211. MAR05285_EXP_14
   284 ATP + 568 H2O + STAR => 284 ADP + 21 alanine + 20 arginine + 11 asparagine + 10 aspartate + 5 cysteine + 22 glutamate + 17 glutamine + 21 glycine + 277 H+ + 6 histidine + 10 isoleucine + 31 leucine + 19 lysine + 12 methionine + 6 phenylalanine + 284 Pi + 12 proline + 20 serine + 12 threonine + 5 tryptophan + 4 tyrosine + 21 valine  (lysosome)
   Genes: CTSW

17212. MAR05285_EXP_15
   284 ATP + 568 H2O + STAR => 284 ADP + 21 alanine + 20 arginine + 11 asparagine + 10 aspartate + 5 cysteine + 22 glutamate + 17 glutamine + 21 glycine + 277 H+ + 6 histidine + 10 isoleucine + 31 leucine + 19 lysine + 12 methionine + 6 phenylalanine + 284 Pi + 12 proline + 20 serine + 12 threonine + 5 tryptophan + 4 tyrosine + 21 valine  (lysosome)
   Genes: CTSF

17213. MAR05285_EXP_16
   284 ATP + 568 H2O + STAR => 284 ADP + 21 alanine + 20 arginine + 11 asparagine + 10 aspartate + 5 cysteine + 22 glutamate + 17 glutamine + 21 glycine + 277 H+ + 6 histidine + 10 isoleucine + 31 leucine + 19 lysine + 12 methionine + 6 phenylalanine + 284 Pi + 12 proline + 20 serine + 12 threonine + 5 tryptophan + 4 tyrosine + 21 valine  (lysosome)
   Genes: CTSE

17214. MAR05285_EXP_17
   284 ATP + 568 H2O + STAR => 284 ADP + 21 alanine + 20 arginine + 11 asparagine + 10 aspartate + 5 cysteine + 22 glutamate + 17 glutamine + 21 glycine + 277 H+ + 6 histidine + 10 isoleucine + 31 leucine + 19 lysine + 12 methionine + 6 phenylalanine + 284 Pi + 12 proline + 20 serine + 12 threonine + 5 tryptophan + 4 tyrosine + 21 valine  (lysosome)
   Genes: CTSO

17215. MAR05285_EXP_2
   284 ATP + 568 H2O + STAR => 284 ADP + 21 alanine + 20 arginine + 11 asparagine + 10 aspartate + 5 cysteine + 22 glutamate + 17 glutamine + 21 glycine + 277 H+ + 6 histidine + 10 isoleucine + 31 leucine + 19 lysine + 12 methionine + 6 phenylalanine + 284 Pi + 12 proline + 20 serine + 12 threonine + 5 tryptophan + 4 tyrosine + 21 valine  (lysosome)
   Genes: CTSG

17216. MAR05285_EXP_3
   284 ATP + 568 H2O + STAR => 284 ADP + 21 alanine + 20 arginine + 11 asparagine + 10 aspartate + 5 cysteine + 22 glutamate + 17 glutamine + 21 glycine + 277 H+ + 6 histidine + 10 isoleucine + 31 leucine + 19 lysine + 12 methionine + 6 phenylalanine + 284 Pi + 12 proline + 20 serine + 12 threonine + 5 tryptophan + 4 tyrosine + 21 valine  (lysosome)
   Genes: LGMN

17217. MAR05285_EXP_4
   284 ATP + 568 H2O + STAR => 284 ADP + 21 alanine + 20 arginine + 11 asparagine + 10 aspartate + 5 cysteine + 22 glutamate + 17 glutamine + 21 glycine + 277 H+ + 6 histidine + 10 isoleucine + 31 leucine + 19 lysine + 12 methionine + 6 phenylalanine + 284 Pi + 12 proline + 20 serine + 12 threonine + 5 tryptophan + 4 tyrosine + 21 valine  (lysosome)
   Genes: CTSZ

17218. MAR05285_EXP_5
   284 ATP + 568 H2O + STAR => 284 ADP + 21 alanine + 20 arginine + 11 asparagine + 10 aspartate + 5 cysteine + 22 glutamate + 17 glutamine + 21 glycine + 277 H+ + 6 histidine + 10 isoleucine + 31 leucine + 19 lysine + 12 methionine + 6 phenylalanine + 284 Pi + 12 proline + 20 serine + 12 threonine + 5 tryptophan + 4 tyrosine + 21 valine  (lysosome)
   Genes: CTSH

17219. MAR05285_EXP_6
   284 ATP + 568 H2O + STAR => 284 ADP + 21 alanine + 20 arginine + 11 asparagine + 10 aspartate + 5 cysteine + 22 glutamate + 17 glutamine + 21 glycine + 277 H+ + 6 histidine + 10 isoleucine + 31 leucine + 19 lysine + 12 methionine + 6 phenylalanine + 284 Pi + 12 proline + 20 serine + 12 threonine + 5 tryptophan + 4 tyrosine + 21 valine  (lysosome)
   Genes: CTSC

17220. MAR05285_EXP_7
   284 ATP + 568 H2O + STAR => 284 ADP + 21 alanine + 20 arginine + 11 asparagine + 10 aspartate + 5 cysteine + 22 glutamate + 17 glutamine + 21 glycine + 277 H+ + 6 histidine + 10 isoleucine + 31 leucine + 19 lysine + 12 methionine + 6 phenylalanine + 284 Pi + 12 proline + 20 serine + 12 threonine + 5 tryptophan + 4 tyrosine + 21 valine  (lysosome)
   Genes: CTSD

17221. MAR05285_EXP_8
   284 ATP + 568 H2O + STAR => 284 ADP + 21 alanine + 20 arginine + 11 asparagine + 10 aspartate + 5 cysteine + 22 glutamate + 17 glutamine + 21 glycine + 277 H+ + 6 histidine + 10 isoleucine + 31 leucine + 19 lysine + 12 methionine + 6 phenylalanine + 284 Pi + 12 proline + 20 serine + 12 threonine + 5 tryptophan + 4 tyrosine + 21 valine  (lysosome)
   Genes: CTSL

17222. MAR05285_EXP_9
   284 ATP + 568 H2O + STAR => 284 ADP + 21 alanine + 20 arginine + 11 asparagine + 10 aspartate + 5 cysteine + 22 glutamate + 17 glutamine + 21 glycine + 277 H+ + 6 histidine + 10 isoleucine + 31 leucine + 19 lysine + 12 methionine + 6 phenylalanine + 284 Pi + 12 proline + 20 serine + 12 threonine + 5 tryptophan + 4 tyrosine + 21 valine  (lysosome)
   Genes: CTSV

17223. MAR05287_EXP_1
   apocytochrome-C + 324 ATP + 648 H2O => 324 ADP + 38 alanine + 23 arginine + 5 asparagine + 14 aspartate + 6 cysteine + 15 glutamate + 7 glutamine + 28 glycine + 316 H+ + 10 histidine + 6 isoleucine + 37 leucine + 14 lysine + 14 methionine + 10 phenylalanine + 324 Pi + 26 proline + 25 serine + 10 threonine + 3 tryptophan + 14 tyrosine + 20 valine  (lysosome)
   Genes: CTSA

17224. MAR05287_EXP_10
   apocytochrome-C + 324 ATP + 648 H2O => 324 ADP + 38 alanine + 23 arginine + 5 asparagine + 14 aspartate + 6 cysteine + 15 glutamate + 7 glutamine + 28 glycine + 316 H+ + 10 histidine + 6 isoleucine + 37 leucine + 14 lysine + 14 methionine + 10 phenylalanine + 324 Pi + 26 proline + 25 serine + 10 threonine + 3 tryptophan + 14 tyrosine + 20 valine  (lysosome)
   Genes: CTSK

17225. MAR05287_EXP_11
   apocytochrome-C + 324 ATP + 648 H2O => 324 ADP + 38 alanine + 23 arginine + 5 asparagine + 14 aspartate + 6 cysteine + 15 glutamate + 7 glutamine + 28 glycine + 316 H+ + 10 histidine + 6 isoleucine + 37 leucine + 14 lysine + 14 methionine + 10 phenylalanine + 324 Pi + 26 proline + 25 serine + 10 threonine + 3 tryptophan + 14 tyrosine + 20 valine  (lysosome)
   Genes: CTSS

17226. MAR05287_EXP_12
   apocytochrome-C + 324 ATP + 648 H2O => 324 ADP + 38 alanine + 23 arginine + 5 asparagine + 14 aspartate + 6 cysteine + 15 glutamate + 7 glutamine + 28 glycine + 316 H+ + 10 histidine + 6 isoleucine + 37 leucine + 14 lysine + 14 methionine + 10 phenylalanine + 324 Pi + 26 proline + 25 serine + 10 threonine + 3 tryptophan + 14 tyrosine + 20 valine  (lysosome)
   Genes: CTSB

17227. MAR05287_EXP_13
   apocytochrome-C + 324 ATP + 648 H2O => 324 ADP + 38 alanine + 23 arginine + 5 asparagine + 14 aspartate + 6 cysteine + 15 glutamate + 7 glutamine + 28 glycine + 316 H+ + 10 histidine + 6 isoleucine + 37 leucine + 14 lysine + 14 methionine + 10 phenylalanine + 324 Pi + 26 proline + 25 serine + 10 threonine + 3 tryptophan + 14 tyrosine + 20 valine  (lysosome)
   Genes: TPP1

17228. MAR05287_EXP_14
   apocytochrome-C + 324 ATP + 648 H2O => 324 ADP + 38 alanine + 23 arginine + 5 asparagine + 14 aspartate + 6 cysteine + 15 glutamate + 7 glutamine + 28 glycine + 316 H+ + 10 histidine + 6 isoleucine + 37 leucine + 14 lysine + 14 methionine + 10 phenylalanine + 324 Pi + 26 proline + 25 serine + 10 threonine + 3 tryptophan + 14 tyrosine + 20 valine  (lysosome)
   Genes: CTSW

17229. MAR05287_EXP_15
   apocytochrome-C + 324 ATP + 648 H2O => 324 ADP + 38 alanine + 23 arginine + 5 asparagine + 14 aspartate + 6 cysteine + 15 glutamate + 7 glutamine + 28 glycine + 316 H+ + 10 histidine + 6 isoleucine + 37 leucine + 14 lysine + 14 methionine + 10 phenylalanine + 324 Pi + 26 proline + 25 serine + 10 threonine + 3 tryptophan + 14 tyrosine + 20 valine  (lysosome)
   Genes: CTSF

17230. MAR05287_EXP_16
   apocytochrome-C + 324 ATP + 648 H2O => 324 ADP + 38 alanine + 23 arginine + 5 asparagine + 14 aspartate + 6 cysteine + 15 glutamate + 7 glutamine + 28 glycine + 316 H+ + 10 histidine + 6 isoleucine + 37 leucine + 14 lysine + 14 methionine + 10 phenylalanine + 324 Pi + 26 proline + 25 serine + 10 threonine + 3 tryptophan + 14 tyrosine + 20 valine  (lysosome)
   Genes: CTSE

17231. MAR05287_EXP_17
   apocytochrome-C + 324 ATP + 648 H2O => 324 ADP + 38 alanine + 23 arginine + 5 asparagine + 14 aspartate + 6 cysteine + 15 glutamate + 7 glutamine + 28 glycine + 316 H+ + 10 histidine + 6 isoleucine + 37 leucine + 14 lysine + 14 methionine + 10 phenylalanine + 324 Pi + 26 proline + 25 serine + 10 threonine + 3 tryptophan + 14 tyrosine + 20 valine  (lysosome)
   Genes: CTSO

17232. MAR05287_EXP_2
   apocytochrome-C + 324 ATP + 648 H2O => 324 ADP + 38 alanine + 23 arginine + 5 asparagine + 14 aspartate + 6 cysteine + 15 glutamate + 7 glutamine + 28 glycine + 316 H+ + 10 histidine + 6 isoleucine + 37 leucine + 14 lysine + 14 methionine + 10 phenylalanine + 324 Pi + 26 proline + 25 serine + 10 threonine + 3 tryptophan + 14 tyrosine + 20 valine  (lysosome)
   Genes: CTSG

17233. MAR05287_EXP_3
   apocytochrome-C + 324 ATP + 648 H2O => 324 ADP + 38 alanine + 23 arginine + 5 asparagine + 14 aspartate + 6 cysteine + 15 glutamate + 7 glutamine + 28 glycine + 316 H+ + 10 histidine + 6 isoleucine + 37 leucine + 14 lysine + 14 methionine + 10 phenylalanine + 324 Pi + 26 proline + 25 serine + 10 threonine + 3 tryptophan + 14 tyrosine + 20 valine  (lysosome)
   Genes: LGMN

17234. MAR05287_EXP_4
   apocytochrome-C + 324 ATP + 648 H2O => 324 ADP + 38 alanine + 23 arginine + 5 asparagine + 14 aspartate + 6 cysteine + 15 glutamate + 7 glutamine + 28 glycine + 316 H+ + 10 histidine + 6 isoleucine + 37 leucine + 14 lysine + 14 methionine + 10 phenylalanine + 324 Pi + 26 proline + 25 serine + 10 threonine + 3 tryptophan + 14 tyrosine + 20 valine  (lysosome)
   Genes: CTSZ

17235. MAR05287_EXP_5
   apocytochrome-C + 324 ATP + 648 H2O => 324 ADP + 38 alanine + 23 arginine + 5 asparagine + 14 aspartate + 6 cysteine + 15 glutamate + 7 glutamine + 28 glycine + 316 H+ + 10 histidine + 6 isoleucine + 37 leucine + 14 lysine + 14 methionine + 10 phenylalanine + 324 Pi + 26 proline + 25 serine + 10 threonine + 3 tryptophan + 14 tyrosine + 20 valine  (lysosome)
   Genes: CTSH

17236. MAR05287_EXP_6
   apocytochrome-C + 324 ATP + 648 H2O => 324 ADP + 38 alanine + 23 arginine + 5 asparagine + 14 aspartate + 6 cysteine + 15 glutamate + 7 glutamine + 28 glycine + 316 H+ + 10 histidine + 6 isoleucine + 37 leucine + 14 lysine + 14 methionine + 10 phenylalanine + 324 Pi + 26 proline + 25 serine + 10 threonine + 3 tryptophan + 14 tyrosine + 20 valine  (lysosome)
   Genes: CTSC

17237. MAR05287_EXP_7
   apocytochrome-C + 324 ATP + 648 H2O => 324 ADP + 38 alanine + 23 arginine + 5 asparagine + 14 aspartate + 6 cysteine + 15 glutamate + 7 glutamine + 28 glycine + 316 H+ + 10 histidine + 6 isoleucine + 37 leucine + 14 lysine + 14 methionine + 10 phenylalanine + 324 Pi + 26 proline + 25 serine + 10 threonine + 3 tryptophan + 14 tyrosine + 20 valine  (lysosome)
   Genes: CTSD

17238. MAR05287_EXP_8
   apocytochrome-C + 324 ATP + 648 H2O => 324 ADP + 38 alanine + 23 arginine + 5 asparagine + 14 aspartate + 6 cysteine + 15 glutamate + 7 glutamine + 28 glycine + 316 H+ + 10 histidine + 6 isoleucine + 37 leucine + 14 lysine + 14 methionine + 10 phenylalanine + 324 Pi + 26 proline + 25 serine + 10 threonine + 3 tryptophan + 14 tyrosine + 20 valine  (lysosome)
   Genes: CTSL

17239. MAR05287_EXP_9
   apocytochrome-C + 324 ATP + 648 H2O => 324 ADP + 38 alanine + 23 arginine + 5 asparagine + 14 aspartate + 6 cysteine + 15 glutamate + 7 glutamine + 28 glycine + 316 H+ + 10 histidine + 6 isoleucine + 37 leucine + 14 lysine + 14 methionine + 10 phenylalanine + 324 Pi + 26 proline + 25 serine + 10 threonine + 3 tryptophan + 14 tyrosine + 20 valine  (lysosome)
   Genes: CTSV

17240. MAR05291
   474 ATP + 948 H2O + LPL => 474 ADP + 34 alanine + 22 arginine + 20 asparagine + 22 aspartate + 10 cysteine + 31 glutamate + 13 glutamine + 32 glycine + 470 H+ + 16 histidine + 25 isoleucine + 38 leucine + 35 lysine + 7 methionine + 21 phenylalanine + 474 Pi + 20 proline + 43 serine + 25 threonine + 9 tryptophan + 17 tyrosine + 35 valine  (lysosome)

17241. Fatty Acid Beta Oxidation (C16Dc->C14Dc), Peroxisomal
   CoA + FAD + H2O + NAD+ + Hexadecanedioyl Coenzyme A => acetyl-CoA + FADH2 + H+ + NADH + Tetradecanedioyl Coenzyme A  (peroxisome)
   Genes: ACAA1 and EHHADH and HSD17B4 and ACOX1

17242. Fatty Acid Beta Oxidation (C14Dc->C12Dc), Peroxisomal
   CoA + FAD + H2O + NAD+ + Tetradecanedioyl Coenzyme A => acetyl-CoA + FADH2 + H+ + NADH + Dodecanedioyl Coenzyme A  (peroxisome)
   Genes: ACAA1 and EHHADH and HSD17B4 and ACOX1

17243. Fatty Acid Activation (C16Dc), Endoplasmatic Reticulum
   ATP + CoA + Hexadecanediocacid => AMP + PPi + Hexadecanedioyl Coenzyme A  (endoplasmic reticulum)
   Genes: ACSL5

17244. carbonate hydro-lyase (carbon-dioxide-forming), EC 4.2.1.1
   CO2 + H2O => H+ + HCO3-  (extracellular)
   Genes: CA12

17245. carbonate hydro-lyase (carbon-dioxide-forming) (reversible), EC 4.2.1.1
   H+ + HCO3- => CO2 + H2O  (extracellular)
   Genes: CA12

17246. carbonate hydro-lyase (carbon-dioxide-forming) (reversible), EC 4.2.1.1
   H+ + HCO3- => CO2 + H2O  (extracellular)
   Genes: CA2

17247. carbonate hydro-lyase (carbon-dioxide-forming) (reversible), EC 4.2.1.1
   H+ + HCO3- => CO2 + H2O  (extracellular)
   Genes: CA9

17248. carbonate hydro-lyase (carbon-dioxide-forming) (reversible), EC 4.2.1.1
   H+ + HCO3- => CO2 + H2O  (extracellular)
   Genes: CA14

17249. carbonate hydro-lyase (carbon-dioxide-forming) (reversible), EC 4.2.1.1
   H+ + HCO3- => CO2 + H2O  (extracellular)
   Genes: CA6

17250. carbonate hydro-lyase (carbon-dioxide-forming) (reversible), EC 4.2.1.1
   H+ + HCO3- => CO2 + H2O  (extracellular)
   Genes: CA4

17251. carbonate hydro-lyase (carbon-dioxide-forming), EC 4.2.1.1
   CO2 + H2O => H+ + HCO3-  (extracellular)
   Genes: CA2

17252. carbonate hydro-lyase (carbon-dioxide-forming), EC 4.2.1.1
   CO2 + H2O => H+ + HCO3-  (extracellular)
   Genes: CA9

17253. carbonate hydro-lyase (carbon-dioxide-forming), EC 4.2.1.1
   CO2 + H2O => H+ + HCO3-  (extracellular)
   Genes: CA14

17254. carbonate hydro-lyase (carbon-dioxide-forming), EC 4.2.1.1
   CO2 + H2O => H+ + HCO3-  (extracellular)
   Genes: CA6

17255. carbonate hydro-lyase (carbon-dioxide-forming), EC 4.2.1.1
   CO2 + H2O => H+ + HCO3-  (extracellular)
   Genes: CA4

17256. NADPH:oxidized-thioredoxin oxidoreductase, EC 1.8.1.9
   H+ + mitooxidized thioredoxin + NADPH => mitothioredoxin + NADP+  (mitochondria)
   Genes: TXNRD2

17257. NADPH:oxidized-thioredoxin oxidoreductase, EC 1.8.1.9
   H+ + mitooxidized thioredoxin + NADPH => mitothioredoxin + NADP+  (mitochondria)
   Genes: TXNRD3

17258. NADPH:oxidized-thioredoxin oxidoreductase, EC 1.8.1.9
   H+ + mitooxidized thioredoxin + NADPH => mitothioredoxin + NADP+  (mitochondria)
   Genes: TXNRD1

17259. MAR05429_EXP_1
   ATP [cytosol] + H2O [cytosol] + 2 K+ [extracellular] + 3 Na+ [cytosol] => ADP [cytosol] + H+ [cytosol] + 2 K+ [cytosol] + 3 Na+ [extracellular] + Pi [cytosol]
   Genes: ATP1B4 and FXYD2 and ATP1A1

17260. MAR05429_EXP_10
   ATP [cytosol] + H2O [cytosol] + 2 K+ [extracellular] + 3 Na+ [cytosol] => ADP [cytosol] + H+ [cytosol] + 2 K+ [cytosol] + 3 Na+ [extracellular] + Pi [cytosol]
   Genes: ATP1B2 and ATP1A4 and FXYD2

17261. MAR05429_EXP_11
   ATP [cytosol] + H2O [cytosol] + 2 K+ [extracellular] + 3 Na+ [cytosol] => ADP [cytosol] + H+ [cytosol] + 2 K+ [cytosol] + 3 Na+ [extracellular] + Pi [cytosol]
   Genes: ATP1B3 and ATP1A4 and FXYD2

17262. MAR05429_EXP_12
   ATP [cytosol] + H2O [cytosol] + 2 K+ [extracellular] + 3 Na+ [cytosol] => ADP [cytosol] + H+ [cytosol] + 2 K+ [cytosol] + 3 Na+ [extracellular] + Pi [cytosol]
   Genes: FXYD2 and ATP1B1 and ATP1A1

17263. MAR05429_EXP_13
   ATP [cytosol] + H2O [cytosol] + 2 K+ [extracellular] + 3 Na+ [cytosol] => ADP [cytosol] + H+ [cytosol] + 2 K+ [cytosol] + 3 Na+ [extracellular] + Pi [cytosol]
   Genes: ATP1B2 and FXYD2 and ATP1A1

17264. MAR05429_EXP_14
   ATP [cytosol] + H2O [cytosol] + 2 K+ [extracellular] + 3 Na+ [cytosol] => ADP [cytosol] + H+ [cytosol] + 2 K+ [cytosol] + 3 Na+ [extracellular] + Pi [cytosol]
   Genes: ATP1B3 and FXYD2 and ATP1A1

17265. MAR05429_EXP_15
   ATP [cytosol] + H2O [cytosol] + 2 K+ [extracellular] + 3 Na+ [cytosol] => ADP [cytosol] + H+ [cytosol] + 2 K+ [cytosol] + 3 Na+ [extracellular] + Pi [cytosol]
   Genes: ATP1A2 and ATP1B4 and FXYD2

17266. MAR05429_EXP_16
   ATP [cytosol] + H2O [cytosol] + 2 K+ [extracellular] + 3 Na+ [cytosol] => ADP [cytosol] + H+ [cytosol] + 2 K+ [cytosol] + 3 Na+ [extracellular] + Pi [cytosol]
   Genes: ATP1A2 and FXYD2 and ATP1B1

17267. MAR05429_EXP_2
   ATP [cytosol] + H2O [cytosol] + 2 K+ [extracellular] + 3 Na+ [cytosol] => ADP [cytosol] + H+ [cytosol] + 2 K+ [cytosol] + 3 Na+ [extracellular] + Pi [cytosol]
   Genes: ATP1A2 and ATP1B2 and FXYD2

17268. MAR05429_EXP_3
   ATP [cytosol] + H2O [cytosol] + 2 K+ [extracellular] + 3 Na+ [cytosol] => ADP [cytosol] + H+ [cytosol] + 2 K+ [cytosol] + 3 Na+ [extracellular] + Pi [cytosol]
   Genes: ATP1A2 and ATP1B3 and FXYD2

17269. MAR05429_EXP_4
   ATP [cytosol] + H2O [cytosol] + 2 K+ [extracellular] + 3 Na+ [cytosol] => ADP [cytosol] + H+ [cytosol] + 2 K+ [cytosol] + 3 Na+ [extracellular] + Pi [cytosol]
   Genes: ATP1B4 and ATP1A3 and FXYD2

17270. MAR05429_EXP_5
   ATP [cytosol] + H2O [cytosol] + 2 K+ [extracellular] + 3 Na+ [cytosol] => ADP [cytosol] + H+ [cytosol] + 2 K+ [cytosol] + 3 Na+ [extracellular] + Pi [cytosol]
   Genes: ATP1A3 and FXYD2 and ATP1B1

17271. MAR05429_EXP_6
   ATP [cytosol] + H2O [cytosol] + 2 K+ [extracellular] + 3 Na+ [cytosol] => ADP [cytosol] + H+ [cytosol] + 2 K+ [cytosol] + 3 Na+ [extracellular] + Pi [cytosol]
   Genes: ATP1A3 and ATP1B2 and FXYD2

17272. MAR05429_EXP_7
   ATP [cytosol] + H2O [cytosol] + 2 K+ [extracellular] + 3 Na+ [cytosol] => ADP [cytosol] + H+ [cytosol] + 2 K+ [cytosol] + 3 Na+ [extracellular] + Pi [cytosol]
   Genes: ATP1B3 and ATP1A3 and FXYD2

17273. MAR05429_EXP_8
   ATP [cytosol] + H2O [cytosol] + 2 K+ [extracellular] + 3 Na+ [cytosol] => ADP [cytosol] + H+ [cytosol] + 2 K+ [cytosol] + 3 Na+ [extracellular] + Pi [cytosol]
   Genes: ATP1B4 and ATP1A4 and FXYD2

17274. MAR05429_EXP_9
   ATP [cytosol] + H2O [cytosol] + 2 K+ [extracellular] + 3 Na+ [cytosol] => ADP [cytosol] + H+ [cytosol] + 2 K+ [cytosol] + 3 Na+ [extracellular] + Pi [cytosol]
   Genes: ATP1A4 and FXYD2 and ATP1B1

17275. Fatty Acid Beta Oxidation (C9Br->C7Br), Mitochondrial
   CoA + FAD + H2O + NAD+ + 4,8-Dimethylnonanoyl Coenzyme A => acetyl-CoA + FADH2 + H+ + NADH + 2,6-Dimethyl Heptanoyl Coenzyme A  (mitochondria)

17276. Fatty Acid Omega Oxidation (W-Ohc22->C22Dc)
   H2O + 2 NAD+ + W-Hydroxydocosanoicacid => 2 H+ + 2 NADH + Docosanedioicacid  (cytosol)
   Genes: ALDH3A2 and ADH5

17277. Fatty Acid Omega Oxidation (W-Ohmc10->Dc10)
   H2O + 2 NAD+ + W-Hydroxydecanoicacid => 3 H+ + 2 NADH + Sebacicacid  (cytosol)
   Genes: ALDH3A2 and ADH5

17278. Activation of Sebacic Acidd
   ATP + CoA + Sebacicacid => AMP + PPi + Sebacoyl Coenzyme A  (cytosol)

17279. MAR06427_EXP_1, EC 1.14.13.30
   alpha-tocotrienol + H+ + NADPH + O2 => 13-hydroxy-alpha-tocotrienol + H2O + NADP+  (endoplasmic reticulum)
   Genes: CYP4F11

17280. MAR06429_EXP_1, EC 1.14.13.30
   13-hydroxy-alpha-tocotrienol + H+ + 2 NADPH + 2 O2 => 13-carboxy-alpha-tocotrienol + 3 H2O + 2 NADP+  (endoplasmic reticulum)
   Genes: CYP4F11

17281. MAR06429_EXP_2, EC 1.14.13.30
   13-hydroxy-alpha-tocotrienol + H+ + 2 NADPH + 2 O2 => 13-carboxy-alpha-tocotrienol + 3 H2O + 2 NADP+  (endoplasmic reticulum)
   Genes: CYP4F22

17282. MAR06429_EXP_3, EC 1.14.13.30
   13-hydroxy-alpha-tocotrienol + H+ + 2 NADPH + 2 O2 => 13-carboxy-alpha-tocotrienol + 3 H2O + 2 NADP+  (endoplasmic reticulum)
   Genes: CYP4F2

17283. MAR06429_EXP_4, EC 1.14.13.30
   13-hydroxy-alpha-tocotrienol + H+ + 2 NADPH + 2 O2 => 13-carboxy-alpha-tocotrienol + 3 H2O + 2 NADP+  (endoplasmic reticulum)
   Genes: CYP4F8

17284. MAR06429_EXP_5, EC 1.14.13.30
   13-hydroxy-alpha-tocotrienol + H+ + 2 NADPH + 2 O2 => 13-carboxy-alpha-tocotrienol + 3 H2O + 2 NADP+  (endoplasmic reticulum)
   Genes: CYP4F3

17285. MAR06427_EXP_2, EC 1.14.13.30
   alpha-tocotrienol + H+ + NADPH + O2 => 13-hydroxy-alpha-tocotrienol + H2O + NADP+  (endoplasmic reticulum)
   Genes: CYP4F22

17286. MAR06427_EXP_3, EC 1.14.13.30
   alpha-tocotrienol + H+ + NADPH + O2 => 13-hydroxy-alpha-tocotrienol + H2O + NADP+  (endoplasmic reticulum)
   Genes: CYP4F2

17287. MAR06427_EXP_4, EC 1.14.13.30
   alpha-tocotrienol + H+ + NADPH + O2 => 13-hydroxy-alpha-tocotrienol + H2O + NADP+  (endoplasmic reticulum)
   Genes: CYP4F8